Cofactor and Prosthetic Group Biosynthesis in Escherichia coli str. K-12 substr. MG1655
Subsystem of results_no_weight_file (opencobra/cobratoolbox), a genome-scale metabolic model of Escherichia coli str. K-12 substr. MG1655. It holds 127 reactions and 112 genes.

reaction | equation | compartment | EC | gene rule | PMID
4-amino-4-deoxychorismate synthase | chorismate + L-Glutamine => 4-amino-4-deoxychorismate + L-Glutamate | cytosol | 2.6.1.85 | (pabA) and (pabB) | -
4-aminobenzoate synthase | 4-amino-4-deoxychorismate => 4-Aminobenzoate + H+ + Pyruvate | cytosol | 4.1.3.38 | pabC | -
dihydropteroate synthase | 4-Aminobenzoate + 6-hydroxymethyl-dihydropterin pyrophosphate => Dihydropteroate + Diphosphate | cytosol | 2.5.1.15 | folP | -
dihydrofolate synthase | ATP + Dihydropteroate + L-Glutamate => ADP + 7,8-Dihydrofolate + H+ + Phosphate | cytosol | 6.3.2.12, 6.3.2.17 | folC | -
dihydrofolate reductase | 7,8-Dihydrofolate + H+ + NADPH <=> NADP+ + 5,6,7,8-Tetrahydrofolate | cytosol | 1.5.1.3 | (folA) or (folM) | -
1-deoxy-D-xylulose 5-phosphate synthase | Glyceraldehyde 3-phosphate + H+ + Pyruvate => CO2 + 1-deoxy-D-xylulose 5-phosphate | cytosol | 2.2.1.7 | dxs | -
1-deoxy-D-xylulose reductoisomerase | 1-deoxy-D-xylulose 5-phosphate + H+ + NADPH => 2-C-methyl-D-erythritol 4-phosphate + NADP+ | cytosol | 1.1.1.267 | dxr | -
2-C-methyl-D-erythritol 4-phosphate cytidylyltransferase | 2-C-methyl-D-erythritol 4-phosphate + CTP + H+ => 4-(cytidine 5'-diphospho)-2-C-methyl-D-erythritol + Diphosphate | cytosol | 2.7.7.60 | ispD | -
4-(cytidine 5'-diphospho)-2-C-methyl-D-erythritol kinase | 4-(cytidine 5'-diphospho)-2-C-methyl-D-erythritol + ATP => 2-phospho-4-(cytidine 5'-diphospho)-2-C-methyl-D-erythritol + ADP + H+ | cytosol | 2.7.1.148 | ispE | -
2-C-methyl-D-erythritol 2,4-cyclodiphosphate synthase | 2-phospho-4-(cytidine 5'-diphospho)-2-C-methyl-D-erythritol => 2-C-methyl-D-erythritol 2,4-cyclodiphosphate + CMP | cytosol | 4.6.1.12 | ispF | -
2C-methyl-D-erythritol 2,4 cyclodiphosphate dehydratase | 2-C-methyl-D-erythritol 2,4-cyclodiphosphate + NADH => 1-hydroxy-2-methyl-2-(E)-butenyl 4-diphosphate + H2O + NAD+ | cytosol | - | ispG | -
1-hydroxy-2-methyl-2-(E)-butenyl 4-diphosphate reductase (dmpp) | 1-hydroxy-2-methyl-2-(E)-butenyl 4-diphosphate + H+ + NADH => Dimethylallyl diphosphate + H2O + NAD+ | cytosol | 1.17.1.2 | ispH | -
dimethylallyltranstransferase | Dimethylallyl diphosphate + Isopentenyl diphosphate => Geranyl diphosphate + Diphosphate | cytosol | 2.5.1.1 | ispA | -
geranyltranstransferase | Geranyl diphosphate + Isopentenyl diphosphate => Farnesyl diphosphate + Diphosphate | cytosol | 2.5.1.10 | ispA | -
Octaprenyl pyrophosphate synthase | Farnesyl diphosphate + 5 Isopentenyl diphosphate => all-trans-Octaprenyl diphosphate + 5 Diphosphate | cytosol | 2.5.1.90 | ispB | -
Hydroxybenzoate octaprenyltransferase | 4-Hydroxybenzoate + all-trans-Octaprenyl diphosphate => 3-Octaprenyl-4-hydroxybenzoate + Diphosphate | cytosol | 2.5.1.39 | ubiA | -
Octaprenyl-hydroxybenzoate decarboxylase | 3-Octaprenyl-4-hydroxybenzoate + H+ => 2-Octaprenylphenol + CO2 | cytosol | 4.1.1.98 | (ubiD) or (ubiX) | -
2-Octaprenylphenol hydroxylase | 2-Octaprenylphenol + 0.5 O2 => 2-Octaprenyl-6-hydroxyphenol | cytosol | - | ubiB | -
2-Octaprenylphenol hydroxylase (anaerobic) | 2-Octaprenylphenol + 2 ATP + 3 H2O + NAD+ => 2-Octaprenyl-6-hydroxyphenol + 2 ADP + 3 H+ + NADH + 2 Phosphate | cytosol | - | - | -
Undecaprenyl diphosphate synthase | Farnesyl diphosphate + 8 Isopentenyl diphosphate => 8 Diphosphate + Undecaprenyl diphosphate | cytosol | 2.5.1, 2.5.1.31, 2.5.1. | ispU | -
isopentenyl-diphosphate D-isomerase | Isopentenyl diphosphate <=> Dimethylallyl diphosphate | cytosol | 5.3.3.2 | idi | -
1-hydroxy-2-methyl-2-(E)-butenyl 4-diphosphate reductase (ipdp) | 1-hydroxy-2-methyl-2-(E)-butenyl 4-diphosphate + H+ + NADH => H2O + Isopentenyl diphosphate + NAD+ | cytosol | 1.17.1.2 | ispH | -
Pyridoxine 5'-phosphate synthase | 1-deoxy-D-xylulose 5-phosphate + NAD+ + O-Phospho-4-hydroxy-L-threonine => CO2 + 2 H2O + H+ + NADH + Pyridoxine 5'-phosphate + Phosphate | cytosol | - | pdxJ and pdxA | -
pyridoxine 5'-phosphate oxidase (anaerboic | NAD+ + Pyridoxine 5'-phosphate => H+ + NADH + Pyridoxal 5'-phosphate | cytosol | - | - | -
D-alanine transaminase | D-Alanine + Pyridoxal 5'-phosphate => Pyridoxamine 5'-phosphate + Pyruvate | cytosol | - | (glyA) or (ltaE) | -
hypothetical enyme | H2O + Pyridoxamine 5'-phosphate => Phosphate + Pyridoxamine | cytosol | 3.1.3.74 | - | -
pyridoxamine kinase | ATP + Pyridoxamine => ADP + H+ + Pyridoxamine 5'-phosphate | cytosol | 2.7.1.35 | pdxK | -
pyridoxamine 5'-phosphate oxidase | H2O + O2 + Pyridoxamine 5'-phosphate => Hydrogen peroxide + Ammonium + Pyridoxal 5'-phosphate | cytosol | 1.4.3.5 | pdxH | -
alanine transaminase | L-Alanine + Pyridoxal 5'-phosphate => Pyridoxamine 5'-phosphate + Pyruvate | cytosol | - | (ltaE) or (glyA) | -
Pyridoxal 5-phosphate phosphatase | H2O + Pyridoxal 5'-phosphate => Phosphate + Pyridoxal | cytosol | 3.1.3.74 | - | -
pyridoxal kinase | ATP + Pyridoxal => ADP + H+ + Pyridoxal 5'-phosphate | cytosol | 2.7.1.35 | (pdxK) or (pdxY) | -
pyridoxine 5'-phosphate oxidase | O2 + Pyridoxine 5'-phosphate => Hydrogen peroxide + Pyridoxal 5'-phosphate | cytosol | 1.4.3.5 | pdxH | -
Pyridoxine 5-phosphate phosphatase | H2O + Pyridoxine 5'-phosphate => Phosphate + Pyridoxine | cytosol | 3.1.3.74 | - | -
pyridoxine kinase | ATP + Pyridoxine => ADP + H+ + Pyridoxine 5'-phosphate | cytosol | 2.7.1.35 | pdxK | -
thiazole phosphate synthesis | ATP + L-Cysteine + 1-deoxy-D-xylulose 5-phosphate + L-Tyrosine => 4-Hydroxy-benzyl alcohol + 4-Methyl-5-(2-phosphoethyl)-thiazole + L-Alanine + AMP + CO2 + H2O + H+ + Diphosphate | cytosol | - | (thiG and thiH) and (thiS) and (thiI) and (thiF) and (iscS) | -
thiamine-phosphate diphosphorylase | 2-Methyl-4-amino-5-hydroxymethylpyrimidine diphosphate + 4-Methyl-5-(2-phosphoethyl)-thiazole + H+ => Diphosphate + Thiamin monophosphate | cytosol | 2.5.1.3 | thiE | -
thiamine-phosphate kinase | ATP + Thiamin monophosphate => ADP + Thiamine diphosphate | cytosol | 2.7.4.16 | thiL | -
thiamin pyrophosphatase | H2O + Thiamine diphosphate => H+ + Phosphate + Thiamin monophosphate | cytosol | 3.6.1, 3.6.1.-, 3.6.1.15 | nudJ | -
gamma-glutamylcysteine synthetase | ATP + L-Cysteine + L-Glutamate => ADP + gamma-L-Glutamyl-L-cysteine + H+ + Phosphate | cytosol | 6.3.2.2 | gshA | -
glutathione synthetase | ATP + gamma-L-Glutamyl-L-cysteine + Glycine => ADP + Reduced glutathione + H+ + Phosphate | cytosol | 6.3.2.3 | gshB | -
formaldehyde glutathione ligase (spontaneous) | Formaldehyde + Reduced glutathione <=> hydroxymethylglutathione | cytosol | 4.4.1.22 | none (spontaneous) | -
formaldehyde dehydrogenase | hydroxymethylglutathione + NAD+ <=> S-Formylglutathione + H+ + NADH | cytosol | 1.1.1, 1.1.1.284 | frmA | -
S-Formylglutathione hydralase | S-Formylglutathione + H2O => Formate + Reduced glutathione + H+ | cytosol | 3.1.2.12 | (yeiG) or (frmB) | -
glutathione oxidoreductase | Oxidized glutathione + H+ + NADPH <=> 2 Reduced glutathione + NADP+ | cytosol | 1.8.1.7 | gor | -
Glutamyl-tRNA synthetase | ATP + L-Glutamate + tRNA (Glu) => AMP + L-Glutamyl-tRNA(Glu) + Diphosphate | cytosol | 6.1.1, 6.1.1.17, 6.1.1.24 | gltX | -
glutamyl-tRNA reductase | L-Glutamyl-tRNA(Glu) + H+ + NADPH => L-Glutamate 1-semialdehyde + NADP+ + tRNA (Glu) | cytosol | 1.2.1.70 | hemA | -
glutamate-1-semialdehyde aminotransferase | L-Glutamate 1-semialdehyde <=> 5-Amino-4-oxopentanoate | cytosol | 5.4.3.8 | hemL | -
porphobilinogen synthase | 2 5-Amino-4-oxopentanoate => 2 H2O + H+ + Porphobilinogen | cytosol | 4.2.1.24 | hemB | -
hydroxymethylbilane synthase | H2O + 4 Porphobilinogen => Hydroxymethylbilane + 4 Ammonium | cytosol | 2.5.1.61, 4.3.1.8 | hemC | -
uroporphyrinogen-III synthase | Hydroxymethylbilane => H2O + Uroporphyrinogen III | cytosol | 4.2.1.75 | hemD | -
uroporphyrinogen methyltransferase | 2 S-Adenosyl-L-methionine + Uroporphyrinogen III => 2 S-Adenosyl-L-homocysteine + dihydrosirohydrochlorin + H+ | cytosol | 2.1.1.107 | (hemX) or (cysG) | -
sirohydrochlorin dehydrogenase (NAD) | dihydrosirohydrochlorin + NAD+ => H+ + NADH + sirohydrochlorin | cytosol | 1.3.1.76 | cysG | -
sirohydrochlorin ferrochelatase | Fe2+ + sirohydrochlorin => 3 H+ + Siroheme | cytosol | 4.99.1.4 | cysG | -
uroporphyrinogen decarboxylase (uroporphyrinogen III) | 4 H+ + Uroporphyrinogen III => 4 CO2 + Coproporphyrinogen III | cytosol | 4.1.1.37 | hemE | -
coproporphyrinogen oxidase (O2 required) | Coproporphyrinogen III + 2 H+ + O2 => 2 CO2 + 2 H2O + Protoporphyrinogen IX | cytosol | 1.3.3.3 | hemF | -
protoporphyrinogen oxidase (aerobic) | 1.5 O2 + Protoporphyrinogen IX => 3 H2O + Protoporphyrin | cytosol | 1.3.3.4 | hemG | -
Ferrochelatase | Fe2+ + Protoporphyrin => 2 H+ + Protoheme | cytosol | 4.99.1.1 | hemH | -
protoporphyrinogen oxidase (anaerobic) | 3 Fumarate + Protoporphyrinogen IX => Protoporphyrin + 3 Succinate | cytosol | 1.3.3.4 | hemG | -
Oxygen Independent coproporphyrinogen-III oxidase | 2 S-Adenosyl-L-methionine + Coproporphyrinogen III => 2 CO2 + 2 5'-Deoxyadenosine + 2 L-Methionine + Protoporphyrinogen IX | cytosol | 1.3.98.3, 1.3.99.22 | hemN | -
5'-deoxyadenosine nuclosidase | 5'-Deoxyadenosine + H2O => 5'-deoxyribose + Adenine | cytosol | - | mtn | -
O-Phospho-4-hydroxy-L-threonine:2-oxoglutarate aminotransferase | L-Glutamate + 2-Oxo-3-hydroxy-4-phosphobutanoate <=> 2-Oxoglutarate + O-Phospho-4-hydroxy-L-threonine | cytosol | 2.6.1.52 | serC | -
4-amino-2-methyl-5-phosphomethylpyrimidine synthetase | 5-amino-1-(5-phospho-D-ribosyl)imidazole + H2O + NAD+ => 4-Amino-2-methyl-5-phosphomethylpyrimidine + 2 Formate + 3 H+ + NADH | cytosol | - | thiC | -
phosphomethylpyrimidine kinase | 4-Amino-2-methyl-5-phosphomethylpyrimidine + ATP => 2-Methyl-4-amino-5-hydroxymethylpyrimidine diphosphate + ADP | cytosol | 2.7.4.7 | thiD | -
2-Methyl-4-amino-5-hydroxymethylpyrimidine diphosphatase | 2-Methyl-4-amino-5-hydroxymethylpyrimidine diphosphate + H2O => 4-Amino-2-methyl-5-phosphomethylpyrimidine + H+ + Phosphate | cytosol | - | (cof) or (nudJ) | -
aspartate 1-decarboxylase | L-Aspartate + H+ => beta-Alanine + CO2 | cytosol | 4.1.1.11, 4.1.1.15 | panD | -
pantothenate synthase | beta-Alanine + ATP + (R)-Pantoate => AMP + H+ + (R)-Pantothenate + Diphosphate | cytosol | 6.3.2.1 | panC | -
pantothenate kinase | ATP + (R)-Pantothenate => D-4'-Phosphopantothenate + ADP + H+ | cytosol | 2.7.1.33 | coaA | -
phosphopantothenate-cysteine ligase | D-4'-Phosphopantothenate + CTP + L-Cysteine => N-((R)-4-Phosphopantothenoyl)-L-cysteine + CMP + H+ + Diphosphate | cytosol | 6.3.2.5 | dfp | -
phosphopantothenoylcysteine decarboxylase | N-((R)-4-Phosphopantothenoyl)-L-cysteine + H+ => CO2 + Pantetheine 4'-phosphate | cytosol | 4.1.1.36 | dfp | -
pantetheine-phosphate adenylyltransferase | ATP + H+ + Pantetheine 4'-phosphate => Dephospho-CoA + Diphosphate | cytosol | 2.7.7.3 | coaD | -
dephospho-CoA kinase | ATP + Dephospho-CoA => ADP + CoA + H+ | cytosol | 2.7.1.24 | coaE | -
L-aspartate oxidase | L-Aspartate + Ubiquinone-8 => H+ + Iminoaspartate + Ubiquinol-8 | cytosol | - | nadB | -
quinolinate synthase | Dihydroxyacetone phosphate + Iminoaspartate => 2 H2O + Phosphate + Quinolinate | cytosol | 2.5.1.72 | nadA | -
nicotinate-nucleotide diphosphorylase (carboxylating) | 2 H+ + 5-Phospho-alpha-D-ribose 1-diphosphate + Quinolinate => CO2 + Nicotinate D-ribonucleotide + Diphosphate | cytosol | 2.4.2.19 | nadC | -
L-aspartate oxidase | L-Aspartate + Menaquinone 8 => H+ + Iminoaspartate + Menaquinol 8 | cytosol | - | nadB | -
L-aspartate oxidase | L-Aspartate + Fumarate => H+ + Iminoaspartate + Succinate | cytosol | 1.5.99 | nadB | -
L-aspartate oxidase | L-Aspartate + O2 => Hydrogen peroxide + H+ + Iminoaspartate | cytosol | 1.4.3.16 | nadB | -
Chorismate pyruvate lyase | chorismate => 4-Hydroxybenzoate + Pyruvate | cytosol | 4.1.3.40 | ubiC | -
3,4-Dihydroxy-2-butanone-4-phosphate synthase | D-Ribulose 5-phosphate => 3,4-dihydroxy-2-butanone 4-phosphate + Formate + H+ | cytosol | 4.1.99.12 | ribB | -
riboflavin synthase | 4-(1-D-Ribitylamino)-5-aminouracil + 3,4-dihydroxy-2-butanone 4-phosphate => 6,7-Dimethyl-8-(1-D-ribityl)lumazine + 2 H2O + Phosphate | cytosol | 2.5.1.78, 2.5.1.9 | ribC | -
riboflavin synthase | 2 6,7-Dimethyl-8-(1-D-ribityl)lumazine => 4-(1-D-Ribitylamino)-5-aminouracil + Riboflavin | cytosol | 2.5.1.9 | ribE | -
flavin reductase | H+ + NADPH + Riboflavin => NADP+ + Reduced riboflavin | cytosol | 1.5.1.30, 1.5.1.41 | (fre) or (cysJ and cysI) | -
flavin reductase (NAD) | H+ + NADH + Riboflavin => NAD+ + Reduced riboflavin | cytosol | 1.5.1.36, 1.5.1.41 | fre | -
riboflavin kinase | ATP + Riboflavin => ADP + FMN + H+ | cytosol | 2.7.1.26 | ribF | -
FMN adenylyltransferase | ATP + FMN + H+ => FAD + Diphosphate | cytosol | 2.7.7.2 | ribF | -
FMN reductase | FMN + H+ + NADH => Reduced FMN + NAD+ | cytosol | 1.5.1.-, 1.5.1.36, 1.5.1.39 | (fre) or (ssuE) | -
FMN reductase | FMN + H+ + NADPH => Reduced FMN + NADP+ | cytosol | 1.5.1.-, 1.5.1.38, 1.5.1.39 | (ssuE) or (fre) or (cysJ and cysI) | -
2,3-dihydroxybenzoylserine hydrolase | 2,3-dihydroxybenzoylserine + H2O => 2,3-Dihydroxybenzoate + L-Serine | cytosol | - | - | -
2,3-dihydro-2,3-dihydroxybenzoate dehydrogenase | 2,3-Dihydro-2,3-dihydroxybenzoate + NAD+ <=> 2,3-Dihydroxybenzoate + H+ + NADH | cytosol | 1.3.1.28 | entA | -
2,3-dihydroxybenzoate adenylate synthase | 2,3-Dihydroxybenzoate + ATP + H+ => (2,3-Dihydroxybenzoyl)adenylate + Diphosphate | cytosol | 2.7.7.58 | entE | -
enterochelin synthase | 3 (2,3-Dihydroxybenzoyl)adenylate + 3 L-seryl-AMP => 6 AMP + Enterochelin + 9 H+ | cytosol | - | entD | -
(L-seryl)adenylate synthase | ATP + H+ + L-Serine <=> Diphosphate + L-seryl-AMP | cytosol | - | entF | -
Erythrose 4-phosphate dehydrogenase | D-Erythrose 4-phosphate + H2O + NAD+ <=> 4-Phospho-D-erythronate + 2 H+ + NADH | cytosol | 1.2.1.72 | epd | -
Erythronate 4-phosphate (4per) dehydrogenase | 4-Phospho-D-erythronate + NAD+ <=> H+ + NADH + 2-Oxo-3-hydroxy-4-phosphobutanoate | cytosol | 1.1.1.290 | pdxB | -
FAD reductase | FAD + H+ + NADH => FADH2 + NAD+ | cytosol | 1.5.1.36, 1.5.1.37, 1.5.1.45 | fre | -
FAD reductase | FAD + H+ + NADPH => FADH2 + NADP+ | cytosol | 1.5.1.30, 1.5.1.45 | cysJ and cysI | -
Fe(III) reduction | FADH2 + 2 Fe3+ => FAD + 2 Fe2+ + 2 H+ | cytosol | - | fre | -
GDP diphosphokinase | ATP + GDP => AMP + H+ + Guanosine 3',5'-bis(diphosphate) | cytosol | 2.7.6.5 | (relA) or (spoT) | -
guanosine-3',5'-bis(diphosphate) 3'-diphosphatase | H2O + Guanosine 3',5'-bis(diphosphate) => GDP + Diphosphate | cytosol | 3.1.7.2 | spoT | -
glutathione hydralase (periplasmic) | Reduced glutathione + H2O => Cys-Gly + L-Glutamate | periplasm | 3.4.19, 3.4.19.13 | ggt | -
GTP cyclohydrolase I | GTP + H2O => 2-Amino-4-hydroxy-6-(erythro-1,2,3-trihydroxypropyl)dihydropteridine triphosphate + Formate + H+ | cytosol | 3.5.4.16 | folE | -
Dihydroneopterin triphosphate pyrophosphatase | 2-Amino-4-hydroxy-6-(erythro-1,2,3-trihydroxypropyl)dihydropteridine triphosphate + H2O => Dihydroneopterin monophosphate + H+ + Diphosphate | cytosol | 3.6.1.67 | (nudB) or (mutT) | -
Dihydroneopterin monophosphate dephosphorylase | Dihydroneopterin monophosphate + H2O => Dihydroneopterin + Phosphate | cytosol | 3.6.1, 3.6.1.- | - | -
dihydroneopterin aldolase | Dihydroneopterin => 6-hydroxymethyl dihydropterin + Glycolaldehyde | cytosol | - | folB | -
6-hydroxymethyl-dihydropterin pyrophosphokinase | 6-hydroxymethyl dihydropterin + ATP => 6-hydroxymethyl-dihydropterin pyrophosphate + AMP + H+ | cytosol | 2.7.6.3 | folK | -
GTP cyclohydrolase II (25drapp) | GTP + 3 H2O => 2,5-Diamino-6-(ribosylamino)-4-(3H)-pyrimidinone 5'-phosphate + Formate + 2 H+ + Diphosphate | cytosol | 3.5.4.25 | ribA | -
diaminohydroxyphosphoribosylaminopryrimidine deaminase (25drapp) | 2,5-Diamino-6-(ribosylamino)-4-(3H)-pyrimidinone 5'-phosphate + H2O + H+ => 5-Amino-6-(5'-phosphoribosylamino)uracil + Ammonium | cytosol | 3.5.4.26 | ribD | -
5-amino-6-(5-phosphoribosylamino)uracil reductase | 5-Amino-6-(5'-phosphoribosylamino)uracil + H+ + NADPH => 5-Amino-6-(5'-phosphoribitylamino)uracil + NADP+ | cytosol | 1.1.1.193 | ribD | -
pyrimidine phosphatase | 5-Amino-6-(5'-phosphoribitylamino)uracil + H2O => 4-(1-D-Ribitylamino)-5-aminouracil + Phosphate | cytosol | 3.1.3.-, 3.1.3.104 | - | -
GTP diphosphokinase | ATP + GTP => AMP + Guanosine 3'-diphosphate 5'-triphosphate + H+ | cytosol | 2.7.6.5 | relA | -
guanosine-5'-triphosphate,3'-diphosphate diphosphatase | Guanosine 3'-diphosphate 5'-triphosphate + H2O => H+ + Phosphate + Guanosine 3',5'-bis(diphosphate) | cytosol | 3.6.1.11, 3.6.1.40 | gpp | -
isochorismate synthase | chorismate <=> Isochorismate | cytosol | 5.4.4.2 | menF | -
isochorismatase | H2O + Isochorismate => 2,3-Dihydro-2,3-dihydroxybenzoate + Pyruvate | cytosol | 3.3.2.1 | entB | -
Isochorismate Synthase | chorismate => Isochorismate | cytosol | - | entC | -
3-methyl-2-oxobutanoate hydroxymethyltransferase | 3-Methyl-2-oxobutanoate + H2O + 5,10-Methylenetetrahydrofolate => 2-Dehydropantoate + 5,6,7,8-Tetrahydrofolate | cytosol | 2.1.2.11 | panB | -
2-dehydropantoate 2-reductase | 2-Dehydropantoate + H+ + NADPH => NADP+ + (R)-Pantoate | cytosol | 1.1.1.169 | (panE) or (ilvC) | -
NAD diphosphatase | H2O + NAD+ => AMP + 2 H+ + NMN | cytosol | 3.6.1.22, 3.6.1.9 | (ligA) or (nudC) | -
nicotinamide-nucleotide adenylyltransferase | ATP + H+ + NMN => NAD+ + Diphosphate | cytosol | 2.7.7.1, 2.7.7.18 | (nadD) or (nadR) | -
nicotinamide-nucleotide amidase | H2O + NMN => Ammonium + Nicotinate D-ribonucleotide | cytosol | 3.5.1.42 | - | -
NMN nucleosidase | H2O + NMN => H+ + Nicotinamide + alpha-D-Ribose 5-phosphate | cytosol | 3.2.2.14 | - | -
nicotinamidase | H2O + Nicotinamide => Nicotinate + Ammonium | cytosol | 3.5.1.19 | pncA | -
nicotinic acid mononucleotide pyrophosphorylase | ATP + H2O + Nicotinate + 5-Phospho-alpha-D-ribose 1-diphosphate => ADP + Nicotinate D-ribonucleotide + Phosphate + Diphosphate | cytosol | 6.3.4.21 | pncB | -
NAD kinase | ATP + NAD+ => ADP + H+ + NADP+ | cytosol | 2.7.1.23 | nadK | -
NAD nucleosidase | H2O + NAD+ => ADPribose + H+ + Nicotinamide | cytosol | 3.2.2.5, 3.2.2.6, 3.5.1.- | - | -
NADP phosphatase | H2O + NADP+ => NAD+ + Phosphate | cytosol | 3.1.3.-, 3.1.3.1, 3.1.3.2 | - | -
NAD synthase (nh3) | ATP + Deamino-NAD+ + Ammonium => AMP + H+ + NAD+ + Diphosphate | cytosol | 6.3.1.5, 6.3.5.1 | nadE | -
thiamine kinase | ATP + Thiamin => ADP + H+ + Thiamin monophosphate | cytosol | 2.7.1.89 | thiK | -